Pentose and glucuronate interconversions - Variovorax sp. YR566
KEGG pathway vay00040
Organism: Variovorax sp. YR566 (Prokaryotes > Bacteria > Betaproteobacteria > Variovorax)
Genes are placed on KEGG's reference pathway by orthology. The organism may not use every step.
Only part of this genome's gene assignments is listed here.
Class: Metabolism > Carbohydrate metabolism

## Reactions
* D-Xylulose <=> D-Xylulose 5-phosphate. ATP + D-Xylulose <=> ADP + D-Xylulose 5-phosphate (R01639, EC 2.7.1.17). Catalysed by xylulokinase: xylB (ACTG4X_07725).
